One subsystem of AGORA2 Pseudomonas putida S12, a genome-scale metabolic model of Pseudomonas putida S12, version 2.01: 8 reactions and 10 genes.
Reactions are grouped by the subsystem they have in other AGORA2 strains.

- L-3-Cyanoalanine + L-glutamate + H+ ⇌ gamma-Glutamyl-beta-cyanoalanine + H2O in the cytoplasm. (5-Glutamyl)-peptide:amino-acid 5-glutamyltransferase (EC 2.3.2.2), encoded by RPPX_RS13755 or RPPX_RS20700. MetaNetX MNXR74185.
- L-3-Cyanoalanine + L-glutamate + 2 H+ → gamma-Glutamyl-3-aminopropiononitrile + CO2 + H2O in the cytoplasm. (5-Glutamyl)-peptide:amino-acid 5-glutamyltransferase (EC 2.3.2.2), encoded by RPPX_RS20700 or RPPX_RS13755. MetaNetX MNXR79647.
- L-cysteinylglycine + H2O → L-cysteine + Glycine in the cytoplasm. Alanyl Aminopeptidase (Cys-Gly) (EC 3.4.11.1, 3.4.11.2, 3.4.11.23, 3.4.13.-, 3.4.13.18), encoded by RPPX_RS15955 or RPPX_RS15390 or RPPX_RS04225 or RPPX_RS17435. Rhea 28786; KEGG R00899; MetaNetX MNXR95828.
- ATP + L-cysteine + L-glutamate → ADP + gamma-L-Glutamyl-L-cysteine + H+ + phosphate in the cytoplasm. Gamma-Glutamylcysteine Synthetase (EC 6.3.2.2), encoded by RPPX_RS08135. Rhea 13288; KEGG R00894; MetaNetX MNXR100074.
- ATP + gamma-L-Glutamyl-L-cysteine + Glycine → ADP + Reduced glutathione + H+ + phosphate in the cytoplasm. Glutathione Synthetase (EC 6.3.2.3), encoded by RPPX_RS11555. Rhea 13560; KEGG R00497; MetaNetX MNXR100450.
- 2 Reduced glutathione + Hydrogen peroxide → Oxidized glutathione + 2 H2O in the cytoplasm. Glutathione Peroxidase (EC 1.11.1.9), encoded by RPPX_RS15865. MetaNetX MNXR2828.
- 2 Reduced glutathione + NADP+ ⇌ Oxidized glutathione + H+ + NADPH in the cytoplasm. glutathione disulfide reductase (EC 1.8.1.7), encoded by RPPX_RS25680. MetaNetX MNXR2826.
- L-cysteinylglycine + L-glutamate → Reduced glutathione + H2O in the cytoplasm. Gamma-glutamyltransferase (EC 2.3.2.2), encoded by RPPX_RS20700 or RPPX_RS13755. MetaNetX MNXR31648.

Genes: RPPX_RS13755, RPPX_RS20700, RPPX_RS15955, RPPX_RS15390, RPPX_RS04225, RPPX_RS17435, RPPX_RS08135, RPPX_RS15865, RPPX_RS25680, RPPX_RS11555

Subsystem: Glutathione metabolism